Cardiolipin Biosynthesis CL(10:0/i-18:0/18:2(9Z,11Z)/18:2(9Z,11Z)) (SMP0256460)

Organism: Mus musculus
Category: Metabolite Pathway / Metabolic

Reactions among these elements
1. Dihydroxyacetone phosphate + NADH => Glycerol 3-phosphate + NAD; enzyme: Glycerol-3-phosphate dehydrogenase [NAD(+)], cytoplasmic (Gpd1)
2. Decanoyl-CoA + Glycerol 3-phosphate => Coenzyme A + LysoPA(10:0/0:0); enzyme: Glycerol-3-phosphate acyltransferase (Gpam), glycerol-3-phosphate acyltransferase
3. LysoPA(10:0/0:0) + Isooctadecanoyl-CoA => Coenzyme A + PA(10:0/i-18:0); enzyme: 1-Acyl-sn-glycerol-3-phosphate acyltransferase epsilon

Proteins
Glycerol-3-phosphate dehydrogenase [NAD(+)], cytoplasmic (Gpd1, P13707); Glycerol-3-phosphate dehydrogenase [NAD(+)], cytoplasmic (Gpd1, Q5DTS5); 1-Acyl-sn-glycerol-3-phosphate acyltransferase epsilon (Agpat5, Q9D1E8); 1-acyl-sn-glycerol-3-phosphate acyltransferase epsilon (Agpat5, Q8CGN6); Phosphatidate cytidylyltransferase 2 (Cds2, Q99L43); Phosphatidate cytidylyltransferase 2 (Cds2, Q6NSU1); CDP-diacylglycerol--glycerol-3-phosphate 3-phosphatidyltransferase, mitochondrial (Pgs1, Q8BHF7); CDP-diacylglycerol--glycerol-3-phosphate 3-phosphatidyltransferase, mitochondrial (Pgs1, Q8R4R7); Phosphatidylglycerophosphatase and protein-tyrosine phosphatase 1 (Ptpmt1, Q66GT5); Phosphatidylglycerophosphatase and protein-tyrosine phosphatase 1 (Ptpmt1, Q9D622); Glycerol-3-phosphate acyltransferase; Cardiolipin synthase

Genes in the diagram
Gpam, Crls1

Metabolites
CDP-DG(18:2(9Z,11Z)/18:2(9Z,11Z)); Coenzyme A; Cytidine monophosphate; Cytidine triphosphate; Decanoyl-CoA; Dihydroxyacetone phosphate; Glycerol 3-phosphate; Hydrogen Ion; Isooctadecanoyl-CoA; LysoPA(10:0/0:0); NAD; NADH; PA(10:0/i-18:0); PG(16:0/16:0); Phosphate; Pyrophosphate; Water

Summary
Cardiolipin (CL) is an important component of the inner mitochondrial membrane where it constitutes about 20% of the total lipid composition. It is essential for the optimal function of numerous enzymes that are involved in mitochondrial energy metabolism (Wikipedia). Cardiolipin biosynthesis occurs mainly in the mitochondria, but there also exists an alternative synthesis route for CDP-diacylglycerol that takes place in the endoplasmic reticulum. This second route may supplement this pathway. All membrane-localized enzymes are coloured dark green in the image. First, dihydroxyacetone phosphate (or glycerone phosphate) from glycolysis is used by the cytosolic enzyme glycerol-3-phosphate dehydrogenase [NAD(+)] to synthesize sn-glycerol 3-phosphate. Second, the mitochondrial outer membrane enzyme glycerol-3-phosphate acyltransferase esterifies an acyl-group to the sn-1 position of sn-glycerol 3-phosphate to form 1-acyl-sn-glycerol 3-phosphate (lysophosphatidic acid or LPA). Third, the enzyme 1-acyl-sn-glycerol-3-phosphate acyltransferase converts LPA into phosphatidic acid (PA or 1,2-diacyl-sn-glycerol 3-phosphate) by esterifying an acyl-group to the sn-2 position of the glycerol backbone. PA is then transferred to the inner mitochondrial membrane to continue cardiolipin synthesis. Fourth, magnesium-dependent phosphatidate cytidylyltransferase catalyzes the conversion of PA into CDP-diacylglycerol. Fifth, CDP-diacylglycerol--glycerol-3-phosphate 3-phosphatidyltransferase synthesizes phosphatidylglycerophosphate (PGP). Sixth, phosphatidylglycerophosphatase and protein-tyrosine phosphatase dephosphorylates PGP to form phosphatidylglycerol (PG). Last, cardiolipin synthase catalyzes the synthesis of cardiolipin by transferring a phosphatidyl group from a second CDP-diacylglycerol to PG. It requires a divalent metal cation cofactor.

References
PMID 3027100, PMID 3755721, PMID 3015943, PMID 1721057, PMID 16682971, PMID 16141072